One subsystem of Carter_MODEL (jplfaria/play), a genome-scale metabolic model of an organism or community that the file does not name: 3 reactions.
The model file names no subsystems; reactions are grouped by the subsystem or pathway that their identifiers have in BiGG, VMH, KEGG or MetaCyc, so a group may be only a fragment of its pathway.

reaction | equation | compartment | EC | gene rule | PMID
sedoheptulose 7-phosphate isomerase | Sedoheptulose7-phosphate <=> D-Glycero-D-manno-heptose7-phosphate | c | - | - | -
D-glycero-alpha-D-manno-heptose 1-phosphate guanylyltransferase | 1-O-phosphonato-D-glycero-alpha-D-manno-heptopyranose + GTP <=> GDP-D-alpha-D-heptose + PPi | c | - | - | -
(R)-3-Hydroxytetradecanoly-[acyl-carrier-protein]:UDP-N-acetyl- | HMA + UDP-N-acetylglucosamine <=> ACP + UDP-3-O-(beta-hydroxymyristoyl)-N-acetylglucosamine | c | - | - | -

Subsystem: Lipopolysaccharide biosynthesis